AGORA2 Streptococcus agalactiae MRI Z1 035: Pentose phosphate pathway
Organism: Streptococcus agalactiae MRI Z1 035
17 reactions and 32 genes.

1. 5-dehydro-D-gluconate reductase, EC 1.1.1.69
   5-Dehydro-D-gluconate + H+ + NADPH ⇌ D-gluconate + NADP+  (cytosol)
   Genes: WP_000139169.1
   MetaNetX MNXR7181

2. Deoxyribokinase, EC 2.7.1.15
   ATP + 2-deoxy-D-ribose → 2-deoxy-D-ribose 5-phosphate(2-) + ADP + H+  (cytosol)
   Genes: WP_000065860.1 or SAG0144_RS119900
   Rhea 30874; KEGG R02750; MetaNetX MNXR97781

3. 2-Deoxy-D-ribose-5-phosphate acetaldehyde-lyase, EC 4.1.2.4
   2-deoxy-D-ribose 5-phosphate(2-) ⇌ Acetaldehyde + Glyceraldehyde 3-phosphate  (cytosol)
   Genes: SAG0144_RS118850
   MetaNetX MNXR50871

4. 2-dehydro-3-deoxy-D-gluconate-6-phosphate, EC 4.1.2.14
   2-Dehydro-3-deoxy-D-gluconate 6-phosphate ⇌ Glyceraldehyde 3-phosphate + Pyruvate  (cytosol)
   Genes: (SAG0144_RS114865 or SAG0144_RS114015) and (SAG0144_RS114865 or SAG0144_RS114015)
   MetaNetX MNXR55318

5. Transaldolase, EC 2.2.1.2
   Glyceraldehyde 3-phosphate + Sedoheptulose 7-phosphate ⇌ D-Erythrose 4-phosphate + D-Fructose 6-phosphate  (cytosol)
   Genes: (SAG0144_RS115090 or SAG0144_RS111315 or fsa) or WP_000140346.1
   KEGG R01827; MetaNetX MNXR104715

6. Sedoheptulose 1,7-bisphosphate D-glyceraldehyde-3-phosphate-lyase, EC 4.1.2.13
   Sedoheptulose 1,7-bisphosphate ⇌ Dihydroxyacetone phosphate + D-Erythrose 4-phosphate  (cytosol)
   Genes: SAG0144_RS119860
   MetaNetX MNXR2186

7. Transketolase, EC 2.2.1.1
   D-Erythrose 4-phosphate + D-xylulose 5-phosphate(2-) ⇌ D-Fructose 6-phosphate + Glyceraldehyde 3-phosphate  (cytosol)
   Genes: (WP_001203827.1 or WP_000141871.1 or SAG0144_RS116290) or SAG0144_RS115455 or SAG0144_RS115460
   KEGG R01830; MetaNetX MNXR104869

8. Transketolase, EC 2.2.1.1
   alpha-D-Ribose 5-phosphate + D-xylulose 5-phosphate(2-) ⇌ Glyceraldehyde 3-phosphate + Sedoheptulose 7-phosphate  (cytosol)
   Genes: (WP_001203827.1 or WP_000141871.1 or SAG0144_RS116290) or SAG0144_RS115455 or SAG0144_RS115460
   MetaNetX MNXR104868

9. ATPSedoheptulose 7-phosphate 1-phosphotransferase, EC 2.7.1.11
   ATP + Sedoheptulose 7-phosphate → ADP + H+ + Sedoheptulose 1,7-bisphosphate  (cytosol)
   Genes: SAG0144_RS112995 or SAG0144_RS115005
   MetaNetX MNXR4174

10. ATP:Sedoheptulose 1-Phosphotransferase, EC 2.7.1.3
   Sedoheptulose + ATP ⇌ Sedoheptulose 1-phosphate + ADP + H+  (cytosol)
   Genes: SAG0144_RS112950
   KEGG R03819

11. Ribokinase, EC 2.7.1.15
   ATP + D-ribose → ADP + H+ + alpha-D-Ribose 5-phosphate  (cytosol)
   Genes: SAG0144_RS119900 or WP_000065860.1
   MetaNetX MNXR103431

12. Phosphoribosylpyrophosphate Synthetase, EC 2.7.6.1
   ATP + alpha-D-Ribose 5-phosphate ⇌ AMP + H+ + 5-Phospho-alpha-D-ribose 1-diphosphate  (cytosol)
   Genes: SAG0144_RS116140 or SAG0144_RS118410
   MetaNetX MNXR103215

13. Ribose-5-Phosphate Isomerase, EC 5.3.1.6
   alpha-D-Ribose 5-phosphate ⇌ D-ribulose 5-phosphate(2-)  (cytosol)
   Genes: SAG0144_RS117880 or WP_000343883.1
   MetaNetX MNXR104084

14. Ribulose 5-Phosphate 3-Epimerase, EC 5.1.3.1
   D-ribulose 5-phosphate(2-) ⇌ D-xylulose 5-phosphate(2-)  (cytosol)
   Genes: (SAG0144_RS115250 or WP_000106179.1) or (SAG0144_RS117800 or WP_000139163.1)
   KEGG R01529; MetaNetX MNXR104083

15. D-Xylulose 5-phosphate D-glyceraldehyde-3-phosphate-lyase, EC 4.1.2.22
   phosphate + D-xylulose 5-phosphate(2-) → Acetyl phosphate + Glyceraldehyde 3-phosphate + H2O  (cytosol)
   Genes: SAG0144_RS115140 or WP_001288409.1
   MetaNetX MNXR79509

16. D-Ribulokinase, EC 2.7.1.47
   ATP + D-ribulose → ADP + H+ + D-ribulose 5-phosphate(2-)  (cytosol)
   Genes: SAG0144_RS113350 or WP_000280427.1

17. Xylulokinase, EC 2.7.1.17
   ATP + D-xylulose → ADP + H+ + D-xylulose 5-phosphate(2-)  (cytosol)
   Genes: SAG0144_RS115120
   KEGG R01639; MetaNetX MNXR105255

Genes: WP_000139169.1, WP_000065860.1, SAG0144_RS119900, SAG0144_RS118850, SAG0144_RS114865, SAG0144_RS114015, SAG0144_RS119860, SAG0144_RS112950, SAG0144_RS112995, SAG0144_RS115005, SAG0144_RS116140, SAG0144_RS118410, SAG0144_RS113350, WP_000280427.1, SAG0144_RS115250, WP_000106179.1, SAG0144_RS117800, WP_000139163.1, SAG0144_RS117880, WP_000343883.1, SAG0144_RS115090, SAG0144_RS111315, fsa, WP_000140346.1, WP_001203827.1, WP_000141871.1, SAG0144_RS116290, SAG0144_RS115455, SAG0144_RS115460, SAG0144_RS115140, WP_001288409.1, SAG0144_RS115120